Inositol phosphate metabolism in an organism or community that the file does not name
Subsystem of SRR9220378.asm1 (Gibbons-Lab/2021_microbiome_course_data), a genome-scale metabolic model of an organism or community that the file does not name. It holds 3 reactions and 2 genes.
The model file names no subsystems; reactions are grouped by the subsystem or pathway that their identifiers have in BiGG, VMH, KEGG or MetaCyc, so a group may be only a fragment of its pathway.

1. Myo Inositol 1 phosphate synthase (MI1PS), EC 5.5.1.4
   D-Glucose 6-phosphate → 1D-myo-Inositol 1-phosphate  (cytosol)
   Genes: k141_15_2

2. 1D-myo-inositol-3-phosphate lyase (isomerizing) (MI3PS), EC 5.5.1.4
   D-Glucose 6-phosphate ⇌ 1D-myo-Inositol 3-phosphate  (cytosol)
   Genes: k141_15_2

3. 1D-myo-Inositol 3-phosphate phosphohydrolase (MI3PP), EC 3.1.3.25
   H2O + 1D-myo-Inositol 3-phosphate → Myo-Inositol + Phosphate  (cytosol)
   Genes: k141_16_453